A KEGG organism pathway
Organism: Vibrio sp. sp1 (Prokaryotes > Bacteria > other Gammaproteobacteria > Vibrio)
Derived from the reference map by orthology, which does not show that the pathway is active here.

Interactions and regulation (reference wiring, genes placed by orthology)
Key: -> activation, -| inhibition, => induced expression, =| repressed expression, --- binding, -+- dissociation, ..> indirect effect, -/- lost interaction, ... state change.
luxS is linked to the complex of H9L11_23020 [luxQ] + H9L11_23025 [luxP] via AI-2
the complex of H9L11_23020 [luxQ] + H9L11_23025 [luxP] -> H9L11_01705 [luxU] (phosphorylation)
H9L11_01705 [luxU] -> H9L11_01710 [luxO] (phosphorylation)
H9L11_01050 [ainS] is linked to H9L11_01055 [luxN] via N-(3-Hydroxybutanoyl)-L-homoserine lactone
H9L11_01055 [luxN] -> H9L11_01705 [luxU] (phosphorylation)
cqsA is linked to H9L11_21815 [cqsS] via CAI-1
H9L11_21815 [cqsS] -> H9L11_01705 [luxU] (phosphorylation)
H9L11_05030 [aphA] =| opaR
luxS is linked to R-THMF (relation type not given)
crp/H9L11_01035 [crp] => zur/H9L11_19955 [zur]

Genes
luxS (H9L11_03740): (GenBank) S-ribosylhomocysteine lyase [K07173; EC 4.4.1.21]
H9L11_23025: autoinducer 2-binding periplasmic protein LuxP [K10910]
H9L11_23020: response regulator [K10909; EC 2.7.13.3, 3.1.3.-]
H9L11_01050: acyl-homoserine-lactone synthase [K13062; EC 2.3.1.184]
H9L11_01055: hybrid sensor histidine kinase/response regulator [K15850; EC 2.7.13.3, 3.1.3.-]
cqsA (H9L11_21810): (GenBank) quorum-sensing autoinducer CAI-1 synthase [K10915; EC 2.3.-.-]
H9L11_21815: response regulator [K10916; EC 2.7.13.3, 3.1.3.-]
H9L11_01705: Hpt domain-containing protein [K10911]
H9L11_01710: sigma-54-dependent Fis family transcriptional regulator [K10912]
hfq (H9L11_05305): (GenBank) RNA chaperone Hfq [K03666]
opaR (H9L11_03635): (GenBank) transcriptional regulator OpaR [K10913]
H9L11_05030: PadR family transcriptional regulator [K10917]
H9L11_01005: anthranilate synthase component 1 [K01657; EC 4.1.3.27]
H9L11_01010: aminodeoxychorismate/anthranilate synthase component II [K01658; EC 4.1.3.27]
H9L11_08095: glycosyltransferase family 2 protein [K12990; EC 2.4.1.-]
H9L11_09535: 3-deoxy-7-phosphoheptulonate synthase [K01626; EC 2.5.1.54]
H9L11_15130: 3-deoxy-7-phosphoheptulonate synthase [K01626; EC 2.5.1.54]
aroG (H9L11_22830): (GenBank) 3-deoxy-7-phosphoheptulonate synthase AroG [K01626; EC 2.5.1.54]
H9L11_18735: response regulator transcription factor [K07667]
trbJ (H9L11_09965): (GenBank) P-type conjugative transfer protein TrbJ [K20266]
trbL (H9L11_09975): (GenBank) P-type conjugative transfer protein TrbL [K07344]
H9L11_13480: polyamine ABC transporter substrate-binding protein [K02055]
H9L11_15555: extracellular solute-binding protein [K02055]
H9L11_13505: ABC transporter permease [K02053]
H9L11_15570: ABC transporter permease [K02053]
H9L11_13500: ABC transporter permease [K02054]
H9L11_15565: ABC transporter permease subunit [K02054]
H9L11_13495: ABC transporter ATP-binding protein [K02052]
H9L11_15575: ABC transporter ATP-binding protein [K02052]
H9L11_22360: ABC transporter substrate-binding protein [K01999]
H9L11_22370: branched-chain amino acid ABC transporter permease [K01997]
H9L11_22365: branched-chain amino acid ABC transporter permease [K01998]
H9L11_22380: ABC transporter ATP-binding protein [K01995]
H9L11_22355: ABC transporter ATP-binding protein [K01996]
H9L11_01040: long-chain fatty acid--CoA ligase [K01897; EC 6.2.1.3]
H9L11_08715: long-chain fatty acid--CoA ligase [K01897; EC 6.2.1.3]
fadD (H9L11_11370): (GenBank) long-chain-fatty-acid--CoA ligase FadD [K01897; EC 6.2.1.3]
H9L11_22375: long-chain fatty acid--CoA ligase [K01897; EC 6.2.1.3]
H9L11_01035: Crp/Fnr family transcriptional regulator [K10914]
crp (H9L11_05175): (GenBank) cAMP-activated global transcriptional regulator CRP [K10914]
zur (H9L11_04870): (GenBank) zinc uptake transcriptional repressor Zur [K09823]
H9L11_19955: transcriptional repressor [K09823]
H9L11_00815: GTP cyclohydrolase II [K01497; EC 3.5.4.25]
ribA (H9L11_17180): (GenBank) GTP cyclohydrolase II [K01497; EC 3.5.4.25]
ribD (H9L11_10400): (GenBank) bifunctional diaminohydroxyphosphoribosylaminopyrimidine deaminase/5-amino-6-(5-phosphoribosylamino)uracil reductase RibD [K11752; EC 3.5.4.26, 1.1.1.193]
H9L11_16125: efflux transporter outer membrane subunit [K18139]
H9L11_01670: oligopeptide ABC transporter substrate-binding protein OppA [K15580]
H9L11_13545: peptide ABC transporter substrate-binding protein [K15580]
H9L11_17265: oligopeptide ABC transporter substrate-binding protein OppA [K15580]
oppB (H9L11_01665): (GenBank) oligopeptide ABC transporter permease OppB [K15581]
oppB (H9L11_13540): (GenBank) oligopeptide ABC transporter permease OppB [K15581]
oppC (H9L11_01660): (GenBank) oligopeptide ABC transporter permease OppC [K15582]
H9L11_13535: ABC transporter permease subunit [K15582]
H9L11_01655: ABC transporter ATP-binding protein [K15583]
H9L11_13530: ATP-binding cassette domain-containing protein [K15583]
H9L11_18440: ABC transporter ATP-binding protein [K10823]
oppF (H9L11_01650): (GenBank) murein tripeptide/oligopeptide ABC transporter ATP binding protein OppF [K10823]
H9L11_13525: ATP-binding cassette domain-containing protein [K10823]
H9L11_03470: ABC transporter substrate-binding protein [K02035]
H9L11_07100: ABC transporter substrate-binding protein [K02035]
H9L11_19120: ABC transporter substrate-binding protein [K02035]
H9L11_03475: ABC transporter permease [K02033]
H9L11_07105: ABC transporter permease [K02033]
H9L11_19125: ABC transporter permease subunit [K02033]
H9L11_03480: ABC transporter permease [K02034]
H9L11_07110: ABC transporter permease [K02034]
H9L11_03485: ABC transporter ATP-binding protein [K02031]
H9L11_07095: ABC transporter ATP-binding protein [K02031]
H9L11_07670: ABC transporter ATP-binding protein [K02031]
H9L11_17190: ABC transporter ATP-binding protein [K02031]
H9L11_19110: ABC transporter ATP-binding protein [K02031]
H9L11_03490: ABC transporter ATP-binding protein [K02032]
H9L11_07675: ABC transporter ATP-binding protein [K02032]
H9L11_17195: ABC transporter ATP-binding protein [K02032]
yidC (H9L11_06855): (GenBank) membrane protein insertase YidC [K03217]
H9L11_16105: S8 family serine peptidase [K14645; EC 3.4.21.-]
secE (H9L11_05840): (GenBank) preprotein translocase subunit SecE [K03073]
secG (H9L11_03375): (GenBank) preprotein translocase subunit SecG [K03075]
secY (H9L11_08365): (GenBank) preprotein translocase subunit SecY [K03076]
yajC (H9L11_09770): (GenBank) preprotein translocase subunit YajC [K03210]
secA (H9L11_09150): (GenBank) preprotein translocase subunit SecA [K03070; EC 7.4.2.8]
ftsY (H9L11_06150): (GenBank) signal recognition particle-docking protein FtsY [K03110]
secB (H9L11_05430): (GenBank) protein-export chaperone SecB [K03071]
ffh (H9L11_03725): (GenBank) signal recognition particle protein [K03106; EC 3.6.5.4]
H9L11_00390

Name of this pathway: Quorum sensing - Vibrio sp. sp1
KEGG pathway vip02024
Class: Cellular Processes > Cellular community - prokaryotes
